Pyrimidine metabolism in Cereibacter sphaeroides ATCC 17025
Subsystem of KBase model GCF_000016405.1, a genome-scale metabolic model of Cereibacter sphaeroides ATCC 17025. It holds 39 reactions and 33 genes.
The model file names no subsystems; reactions are grouped by the subsystem or pathway that their identifiers have in BiGG, VMH, KEGG or MetaCyc, so a group may be only a fragment of its pathway.

1. ATP:CMP phosphotransferase, EC 2.7.4.14, 2.7.4.25
   ATP + CMP + H+ <-> ADP + CDP  (cytosol)
   Genes: RSPH17025_RS19800

2. ATP:CDP phosphotransferase, EC 2.7.4.6
   ATP + CDP <-> ADP + CTP  (cytosol)
   Genes: RSPH17025_RS05715

3. UTP:ammonia ligase(ADP-forming), EC 6.3.4.2
   ATP + NH3 + UTP <-> ADP + Phosphate + CTP + 2 H+  (cytosol)
   Genes: RSPH17025_RS04430

4. CTP aminohydrolase, EC 3.5.4.13
   H2O + CTP + H+ -> NH3 + UTP  (cytosol)
   Genes: RSPH17025_RS09800

5. UTP:L-glutamine amido-ligase (ADP-forming), EC 6.3.4.2
   H2O + ATP + L-Glutamine + UTP -> ADP + Phosphate + L-Glutamate + CTP + 2 H+  (cytosol)
   Genes: RSPH17025_RS04430

6. 2'-Deoxyuridine 5'-triphosphate:oxydized-thioredoxin 2'-oxidoreductase, EC 1.17.4.2
   CTP + trdrd -> H2O + dCTP + trdox  (cytosol)

7. ATP:dCDP phosphotransferase, EC 2.7.4.6
   ATP + dCDP <-> ADP + dCTP  (cytosol)
   Genes: RSPH17025_RS05715

8. dCTP aminohydrolase, EC 3.5.4.13
   H2O + H+ + dCTP -> NH3 + dUTP  (cytosol)
   Genes: RSPH17025_RS09800

9. ATP:dUDP phosphotransferase, EC 2.7.4.6
   ATP + dUDP <-> ADP + dUTP  (cytosol)
   Genes: RSPH17025_RS05715

10. dUTP nucleotidohydrolase, EC 3.6.1.19, 3.6.1.23
   H2O + dUTP -> PPi + 2 H+ + dUMP  (cytosol)
   Genes: RSPH17025_RS20600

11. 2'-Deoxyuridine 5'-monophosphate phosphohydrolase, EC 3.1.3.5
   H2O + dUMP -> Phosphate + Deoxyuridine  (cytosol)
   Genes: RSPH17025_RS10100

12. deoxyuridine:orthophosphate 2-deoxy-D-ribosyltransferase, EC 2.4.2.1, 2.4.2.23, 2.4.2.3
   Phosphate + Deoxyuridine <-> Uracil + deoxyribose-1-phosphate  (cytosol)
   Genes: RSPH17025_RS11655

13. uracil hydro-lyase (adding D-ribose 5-phosphate;pseudouridine-5'-phosphate-forming), EC 3.2.-.-, 4.2.1.70
   Uracil + ribose-5-phosphate -> H2O + Pseudouridine 5'-phosphate  (cytosol)
   Genes: (RSPH17025_RS14930 and RSPH17025_RS02575) or (RSPH17025_RS14860 and RSPH17025_RS08020 and RSPH17025_RS12770 and RSPH17025_RS11375)

14. UMP:diphosphate phospho-alpha-D-ribosyltransferase, EC 2.4.2.9
   Uracil + PRPP -> PPi + H+ + UMP  (cytosol)
   Genes: RSPH17025_RS01420

15. ATP:UMP phosphotransferase, EC 2.7.4.14, 2.7.4.22, 2.7.4.4
   ATP + H+ + UMP -> ADP + UDP  (cytosol)

16. 5,6-Dihydrouracil:NADP+ oxidoreductase, EC 1.3.1.2
   NADP + Hydrouracil <-> NADPH + H+ + Uracil  (cytosol)
   Genes: RSPH17025_RS07425

17. thymidine:phosphate deoxy-alpha-D-ribosyltransferase, EC 2.4.2.2, 2.4.2.4
   Phosphate + Thymidine <-> Thymine + deoxyribose-1-phosphate  (cytosol)
   Genes: RSPH17025_RS01405

18. 5,6-Dihydrothymine:NADP+ oxidoreductase, EC 1.3.1.2
   NADP + Dihydrothymine <-> NADPH + H+ + Thymine  (cytosol)
   Genes: RSPH17025_RS07425

19. 5,10-Methylenetetrahydrofolate:dUMP C-methyltransferase, EC 2.1.1.45
   5-10-Methylenetetrahydrofolate + dUMP -> dTMP + Dihydrofolate  (cytosol)
   Genes: RSPH17025_RS04300

20. ATP:dTMP phosphotransferase, EC 2.7.4.12, 2.7.4.13, 2.7.4.9
   ATP + H+ + dTMP <-> ADP + dTDP  (cytosol)
   Genes: RSPH17025_RS06250

21. ATP:dTDP phosphotransferase, EC 2.7.4.6
   ATP + dTDP <-> ADP + TTP  (cytosol)
   Genes: RSPH17025_RS05715

22. NADPH:oxidized-thioredoxin oxidoreductase, EC 1.6.4.5, 1.8.1.9
   NADPH + H+ + trdox <-> NADP + trdrd  (cytosol)
   Genes: RSPH17025_RS14770 and RSPH17025_RS01305

23. ATP:UDP phosphotransferase, EC 2.7.4.6
   ATP + UDP <-> ADP + UTP  (cytosol)
   Genes: RSPH17025_RS05715

24. ATP:dCMP phosphotransferase, EC 2.7.4.14, 2.7.4.25
   ATP + H+ + dCMP <-> ADP + dCDP  (cytosol)
   Genes: RSPH17025_RS19800

25. Cytosine aminohydrolase, EC 3.5.4.1
   H2O + H+ + Cytosine -> NH3 + Uracil  (cytosol)
   Genes: RSPH17025_RS04855

26. Orotidine-5'-phosphate:diphosphate phospho-alpha-D-ribosyl-transferase, EC 2.4.2.10
   PRPP + Orotate -> PPi + H+ + Orotidylic acid  (cytosol)
   Genes: RSPH17025_RS01645

27. orotidine-5'-phosphate carboxy-lyase (UMP-forming), EC 4.1.1.23
   H+ + Orotidylic acid -> CO2 + UMP  (cytosol)
   Genes: RSPH17025_RS14320

28. (S)-Dihydroorotate amidohydrolase, EC 3.5.2.3
   H2O + S-Dihydroorotate <-> H+ + N-Carbamoyl-L-aspartate  (cytosol)
   Genes: RSPH17025_RS01135 and RSPH17025_RS01650

29. ITP:cytidine 5'-phosphotransferase, EC 2.7.1.48
   ITP + Cytidine <-> CMP + H+ + IDP  (cytosol)
   Genes: RSPH17025_RS19800

30. 5-Methylcytosine aminohydrolase, EC 3.5.4.1
   H2O + H+ + 5-Methylcytosine -> NH3 + Thymine  (cytosol)
   Genes: RSPH17025_RS04855

31. P1,P4-bis(5'-uridyl)-tetraphosphate uridylohydrolase, EC 3.6.1.17
   H2O + UppppU -> UTP + H+ + UMP  (cytosol)
   Genes: RSPH17025_RS01015

32. hydrogen-carbonate:L-glutamine amido-ligase (ADP-forming, carbamate-phosphorylating), EC 6.3.5.5
   H2O + 2 ATP + L-Glutamine + H2CO3 -> 2 ADP + Phosphate + L-Glutamate + 2 H+ + Carbamoylphosphate  (cytosol)
   Genes: RSPH17025_RS01830 and RSPH17025_RS03375

33. Carbamoyl-phosphate:L-aspartate carbamoyltransferase, EC 2.1.3.2
   L-Aspartate + Carbamoylphosphate -> Phosphate + H+ + N-Carbamoyl-L-aspartate  (cytosol)
   Genes: RSPH17025_RS01140

34. Deoxycytidine aminohydrolase, EC 3.5.4.14, 3.5.4.5
   H2O + H+ + Deoxycytidine -> NH3 + Deoxyuridine  (cytosol)
   Genes: RSPH17025_RS01400

35. 5,6-Dihydrouracil amidohydrolase, EC 3.5.2.2
   H2O + Hydrouracil -> H+ + 3-Ureidopropanoate  (cytosol)
   Genes: RSPH17025_RS10550 and RSPH17025_RS07445

36. N-Carbamoyl-beta-alanine amidohydrolase, EC 3.5.1.6
   H2O + 2 H+ + 3-Ureidopropanoate -> CO2 + NH3 + beta-Alanine  (cytosol)
   Genes: RSPH17025_RS07440

37. Cytidine aminohydrolase, EC 3.5.4.5
   H2O + H+ + Cytidine -> NH3 + Uridine  (cytosol)
   Genes: RSPH17025_RS01400

38. 5,6-Dihydrothymine amidohydrolase, EC 3.5.2.2
   H2O + Dihydrothymine -> H+ + 3-Ureidoisobutyrate  (cytosol)
   Genes: RSPH17025_RS10550 and RSPH17025_RS07445

39. 3-Ureidoisobutyrate amidohydrolase, EC 3.5.1.6
   H2O + 2 H+ + 3-Ureidoisobutyrate -> CO2 + NH3 + 3-Aminoisobutanoate  (cytosol)
   Genes: RSPH17025_RS07440

Genes: RSPH17025_RS19800, RSPH17025_RS05715, RSPH17025_RS07440, RSPH17025_RS14320, RSPH17025_RS04855, RSPH17025_RS01645, RSPH17025_RS01135, RSPH17025_RS01650, RSPH17025_RS01405, RSPH17025_RS14930, RSPH17025_RS02575, RSPH17025_RS14860, RSPH17025_RS08020, RSPH17025_RS12770, RSPH17025_RS11375, RSPH17025_RS01420, RSPH17025_RS04430, RSPH17025_RS01140, RSPH17025_RS01015, RSPH17025_RS09800, RSPH17025_RS01830, RSPH17025_RS03375, RSPH17025_RS01400, RSPH17025_RS10550, RSPH17025_RS07445, RSPH17025_RS07425, RSPH17025_RS10100, RSPH17025_RS11655, RSPH17025_RS20600, RSPH17025_RS06250, RSPH17025_RS14770, RSPH17025_RS01305, RSPH17025_RS04300